A KEGG organism pathway
Organism: Comamonas sp. B21-038 (Prokaryotes > Bacteria > Betaproteobacteria > Comamonas)
The steps and any description are KEGG's general ones. This genome's genes are matched to them by orthology.
Only part of this genome's gene assignments is listed here.

[Reaction sequence 1 (genes listed for only part of it)]
1) L-Glutamate => L-Glutamyl-tRNA(Glu). tRNA(Glu) + L-Glutamate + ATP <=> L-Glutamyl-tRNA(Glu) + Diphosphate + AMP (R05578, EC 6.1.1.17). Catalysed by glutamyl-tRNA synthetase: gltX (MJ205_06305).
2) L-Glutamyl-tRNA(Glu) => (S)-4-Amino-5-oxopentanoate. L-Glutamyl-tRNA(Glu) + NADPH + H+ <=> (S)-4-Amino-5-oxopentanoate + tRNA(Glu) + NADP+ (R04109, EC 1.2.1.70). Catalysed by glutamyl-tRNA reductase: hemA (MJ205_01135).
3) (S)-4-Amino-5-oxopentanoate => 5-Aminolevulinate. 5-Aminolevulinate <=> (S)-4-Amino-5-oxopentanoate (R02272, EC 5.4.3.8). Catalysed by glutamate-1-semialdehyde 2,1-aminomutase: hemL (MJ205_15725).
4) 5-Aminolevulinate => Porphobilinogen. 2 5-Aminolevulinate <=> Porphobilinogen + 2 H2O (R00036, EC 4.2.1.24). Catalysed by porphobilinogen synthase: hemB (MJ205_21500).
5) Porphobilinogen => Hydroxymethylbilane. 4 Porphobilinogen + H2O <=> Hydroxymethylbilane + 4 Ammonia (R00084, EC 2.5.1.61). Catalysed by hydroxymethylbilane synthase: hemC (MJ205_04410).
6) Hydroxymethylbilane => Uroporphyrinogen III. Reaction R03165.
7) Uroporphyrinogen III => Coproporphyrinogen III. Uroporphyrinogen III <=> Coproporphyrinogen III + 4 CO2 (R03197, EC 4.1.1.37). Catalysed by uroporphyrinogen decarboxylase: hemE (MJ205_17160).
8) Coproporphyrinogen III => Protoporphyrinogen IX. Coproporphyrinogen III + Oxygen <=> Protoporphyrinogen IX + 2 CO2 + 2 H2O (R03220, EC 1.3.3.3). Catalysed by coproporphyrinogen III oxidase: hemF (MJ205_08545). Alternatively: Coproporphyrinogen III + 2 S-Adenosyl-L-methionine <=> Protoporphyrinogen IX + 2 CO2 + 2 L-Methionine + 2 5'-Deoxyadenosine (R06895, EC 1.3.98.3). Catalysed by oxygen-independent coproporphyrinogen III oxidase: hemN (MJ205_03390).
9) Protoporphyrinogen IX => Protoporphyrin. Reaction R03222 or R09489 or R12605.
10) Protoporphyrin => Heme. Protoporphyrin + Fe2+ <=> Heme + 2 H+ (R00310, EC 4.98.1.1). Catalysed by protoporphyrin/coproporphyrin ferrochelatase: hemH (MJ205_14565).

[Reaction sequence 2 (genes listed for only part of it)]
1) GTP => 2,5-Diamino-6-(5-phospho-D-ribosylamino)pyrimidin-4(3H)-one. GTP + 4 H2O <=> Formate + 2,5-Diamino-6-(5-phospho-D-ribosylamino)pyrimidin-4(3H)-one + 2 Orthophosphate (R00425, EC 3.5.4.25). Catalysed by GTP cyclohydrolase II: ribA (MJ205_05210); 3,4-dihydroxy 2-butanone 4-phosphate synthase / GTP cyclohydrolase II: ribB (MJ205_04590).
2) 2,5-Diamino-6-(5-phospho-D-ribosylamino)pyrimidin-4(3H)-one => 5-Amino-6-(5'-phosphoribosylamino)uracil. 2,5-Diamino-6-(5-phospho-D-ribosylamino)pyrimidin-4(3H)-one + H2O <=> 5-Amino-6-(5'-phosphoribosylamino)uracil + Ammonia (R03459, EC 3.5.4.26). Catalysed by diaminohydroxyphosphoribosylaminopyrimidine deaminase / 5-amino-6-(5-phosphoribosylamino)uracil reductase: ribD (MJ205_14680).
3) 5-Amino-6-(5'-phosphoribosylamino)uracil => 5-Amino-6-(5'-phospho-D-ribitylamino)uracil. 5-Amino-6-(5'-phospho-D-ribitylamino)uracil + NADP+ <=> 5-Amino-6-(5'-phosphoribosylamino)uracil + NADPH + H+ (R03458, EC 1.1.1.193). Catalysed by diaminohydroxyphosphoribosylaminopyrimidine deaminase / 5-amino-6-(5-phosphoribosylamino)uracil reductase: ribD.
4) 5-Amino-6-(5'-phospho-D-ribitylamino)uracil => 5-Amino-6-(1-D-ribitylamino)uracil. 5-Amino-6-(5'-phospho-D-ribitylamino)uracil + H2O <=> 5-Amino-6-(1-D-ribitylamino)uracil + Orthophosphate (R07280, EC 3.1.3.104). Catalysed by FMN hydrolase / 5-amino-6-(5-phospho-D-ribitylamino)uracil phosphatase: MJ205_14560.
5) New starting compound: D-Ribulose 5-phosphate => L-3,4-Dihydroxybutan-2-one 4-phosphate. D-Ribulose 5-phosphate <=> L-3,4-Dihydroxybutan-2-one 4-phosphate + Formate (R07281, EC 4.1.99.12). Catalysed by 3,4-dihydroxy 2-butanone 4-phosphate synthase / GTP cyclohydrolase II: ribB.
6) 5-Amino-6-(1-D-ribitylamino)uracil + L-3,4-Dihydroxybutan-2-one 4-phosphate => 6,7-Dimethyl-8-(D-ribityl)lumazine. Reaction R04457.
7) 6,7-Dimethyl-8-(D-ribityl)lumazine => Riboflavin. Reaction R00066.
8) Riboflavin => FMN. Reaction R00549.
9) FMN => FAD. Reaction R00161.

[Reaction sequence 3]
1) UMP <=> UDP. ATP + UMP <=> ADP + UDP (R00158, EC 2.7.4.22). Catalysed by uridylate kinase: pyrH (MJ205_05785).
2) UDP <=> UTP. ATP + UDP <=> ADP + UTP (R00156, EC 2.7.4.6). Catalysed by nucleoside-diphosphate kinase: ndk (MJ205_10615).
3) UTP => CTP. ATP + UTP + Ammonia <=> ADP + Orthophosphate + CTP (R00571, EC 6.3.4.2). Catalysed by CTP synthase: MJ205_09435. Alternatively: ATP + UTP + L-Glutamine + H2O <=> ADP + Orthophosphate + CTP + L-Glutamate (R00573, EC 6.3.4.2). Catalysed by CTP synthase: MJ205_09435.
4) CTP <=> CDP. ATP + CDP <=> ADP + CTP (R00570, EC 2.7.4.6). Catalysed by nucleoside-diphosphate kinase: ndk.

[Reaction sequence 4]
1) Octanoyl-[acp] => [Lipoyl-carrier protein E2]-N6-octanoyl-L-lysine. Octanoyl-[acp] + Lipoyl-carrier protein E2 <=> [Lipoyl-carrier protein E2]-N6-octanoyl-L-lysine + Acyl-carrier protein (R12427, EC 2.3.1.181). Catalysed by lipoyl(octanoyl) transferase: lipB (MJ205_21655).
2) [Lipoyl-carrier protein E2]-N6-octanoyl-L-lysine => Enzyme N6-(dihydrolipoyl)lysine. [Lipoyl-carrier protein E2]-N6-octanoyl-L-lysine + [Fe-S] cluster scaffold protein carrying a [4Fe-4S]2+ cluster + 2 S-Adenosyl-L-methionine + 2 Reduced [2Fe-2S] ferredoxin + 8 H+ <=> Enzyme N6-(dihydrolipoyl)lysine + [Fe-S] cluster scaffold protein + 2 Hydrogen sulfide + 4 Fe2+ + 2 L-Methionine + 2 5'-Deoxyadenosine + 2 Oxidized [2Fe-2S] ferredoxin (R12423, EC 2.8.1.8). Catalysed by lipoyl synthase: lipA (MJ205_21650).
3) From the substrate of step 1: Octanoyl-[acp] => [Glycine cleavage system H]-N6-octanoyl-L-lysine. Octanoyl-[acp] + Glycine cleavage system H <=> [Glycine cleavage system H]-N6-octanoyl-L-lysine + Acyl-carrier protein (R12428, EC 2.3.1.181). Catalysed by lipoyl(octanoyl) transferase: lipB.
4) [Glycine cleavage system H]-N6-octanoyl-L-lysine => Dihydrolipoylprotein. [Glycine cleavage system H]-N6-octanoyl-L-lysine + [Fe-S] cluster scaffold protein carrying a [4Fe-4S]2+ cluster + 2 S-Adenosyl-L-methionine + 2 Reduced [2Fe-2S] ferredoxin + 8 H+ <=> Dihydrolipoylprotein + [Fe-S] cluster scaffold protein + 2 Hydrogen sulfide + 4 Fe2+ + 2 L-Methionine + 2 5'-Deoxyadenosine + 2 Oxidized [2Fe-2S] ferredoxin (R12424, EC 2.8.1.8). Catalysed by lipoyl synthase: lipA.

[Reaction sequence 5]
1) L-Glutamate => gamma-L-Glutamyl-L-cysteine. ATP + L-Glutamate + L-Cysteine <=> ADP + Orthophosphate + gamma-L-Glutamyl-L-cysteine (R00894, EC 6.3.2.2). Catalysed by glutamate---cysteine ligase: gshA (MJ205_04605), gshA (MJ205_22220).
2) gamma-L-Glutamyl-L-cysteine => Glutathione. ATP + gamma-L-Glutamyl-L-cysteine + Glycine <=> ADP + Orthophosphate + Glutathione (R00497, EC 6.3.2.3). Catalysed by glutathione synthase: gshB (MJ205_22235).

[Reaction sequence 6 (genes listed for only part of it)]
1) Uroporphyrinogen III => Precorrin 2. 2 S-Adenosyl-L-methionine + Uroporphyrinogen III <=> 2 S-Adenosyl-L-homocysteine + Precorrin 2 (R03194, EC 2.1.1.107). Catalysed by uroporphyrin-III C-methyltransferase: cobA (MJ205_13600).
2) Precorrin 2 => Precorrin 3A. S-Adenosyl-L-methionine + Precorrin 2 <=> S-Adenosyl-L-homocysteine + Precorrin 3A + H+ (R03948, EC 2.1.1.130). Catalysed by precorrin-2/cobalt-factor-2 C20-methyltransferase: cobI (MJ205_16760).
3) Precorrin 3A => Precorrin 3B. Precorrin 3A + Oxygen + NADH + H+ <=> Precorrin 3B + NAD+ + H2O (R05217, EC 1.14.13.83). Catalysed by precorrin-3B synthase: cobG (MJ205_16750).
4) Precorrin 3B => Precorrin 4. S-Adenosyl-L-methionine + Precorrin 3B <=> S-Adenosyl-L-homocysteine + Precorrin 4 (R05180, EC 2.1.1.131). Catalysed by precorrin-3B C17-methyltransferase / cobalt-factor III methyltransferase: cobJ (MJ205_16765).
5) Precorrin 4 => Precorrin 5. S-Adenosyl-L-methionine + Precorrin 4 <=> S-Adenosyl-L-homocysteine + Precorrin 5 (R05181, EC 2.1.1.133). Catalysed by precorrin-4/cobalt-precorrin-4 C11-methyltransferase: cobM (MJ205_16785).
6) Precorrin 5 => Precorrin 6X. Precorrin 6X + Acetate + S-Adenosyl-L-homocysteine <=> Precorrin 5 + S-Adenosyl-L-methionine + H2O (R05219, EC 2.1.1.152). Catalysed by precorrin-6A synthase: cobF (MJ205_16790).
7) Precorrin 6X => Precorrin 6Y. Reaction R05150.
8) Precorrin 6Y => Precorrin 8X. 2 S-Adenosyl-L-methionine + Precorrin 6Y <=> 2 S-Adenosyl-L-homocysteine + Precorrin 8X + CO2 (R05149, EC 2.1.1.132). Catalysed by precorrin-6B C5,15-methyltransferase / cobalt-precorrin-6B C5,C15-methyltransferase: cbiE (MJ205_16775).
9) Precorrin 8X <=> Hydrogenobyrinate (R05177, EC 5.4.99.61). Catalysed by precorrin-8X/cobalt-precorrin-8 methylmutase: MJ205_16755.
10) Hydrogenobyrinate => Hydrogenobyrinate a,c diamide. Reaction R05224.
11) Hydrogenobyrinate a,c diamide => Cob(II)yrinate a,c diamide. Hydrogenobyrinate a,c diamide + Cobalt ion + ATP + H2O <=> Cob(II)yrinate a,c diamide + Orthophosphate + ADP + H+ (R05227, EC 6.6.1.2). Catalysed by cobaltochelatase CobN: cobN (MJ205_05360).

[Reaction sequence 7 (genes listed for only part of it)]
1) Malonyl-[acyl-carrier protein] => Malonyl-[acp] methyl ester. Reaction R09543.
2) Malonyl-[acp] methyl ester => 3-Ketoglutaryl-[acp] methyl ester. Malonyl-[acp] methyl ester + Malonyl-[acyl-carrier protein] <=> 3-Ketoglutaryl-[acp] methyl ester + CO2 + Acyl-carrier protein (R10115, EC 2.3.1.41). Catalysed by 3-oxoacyl-[acyl-carrier-protein] synthase I: fabB (MJ205_17185).
3) 3-Ketoglutaryl-[acp] methyl ester => 3-Hydroxyglutaryl-[acp] methyl ester. 3-Ketoglutaryl-[acp] methyl ester + NADPH + H+ <=> 3-Hydroxyglutaryl-[acp] methyl ester + NADP+ (R10116, EC 1.1.1.100). Catalysed by 3-oxoacyl-[acyl-carrier protein] reductase: MJ205_05305, MJ205_05460, MJ205_06720.
4) 3-Hydroxyglutaryl-[acp] methyl ester => Enoylglutaryl-[acp] methyl ester. 3-Hydroxyglutaryl-[acp] methyl ester <=> Enoylglutaryl-[acp] methyl ester + H2O (R10117, EC 4.2.1.59). Catalysed by 3-hydroxyacyl-[acyl-carrier-protein] dehydratase: fabZ (MJ205_05830).
5) Enoylglutaryl-[acp] methyl ester => Glutaryl-[acp] methyl ester. Enoylglutaryl-[acp] methyl ester + NADPH + H+ <=> Glutaryl-[acp] methyl ester + NADP+ (R10118, EC 1.3.1.10). Catalysed by enoyl-[acyl-carrier protein] reductase I: fabI (MJ205_06445).
6) Glutaryl-[acp] methyl ester => 3-Ketopimeloyl-[acp] methyl ester. Glutaryl-[acp] methyl ester + Malonyl-[acyl-carrier protein] <=> 3-Ketopimeloyl-[acp] methyl ester + CO2 + Acyl-carrier protein (R10119, EC 2.3.1.41). Catalysed by 3-oxoacyl-[acyl-carrier-protein] synthase I: fabB.
7) 3-Ketopimeloyl-[acp] methyl ester => 3-Hydroxypimeloyl-[acp] methyl ester. 3-Ketopimeloyl-[acp] methyl ester + NADPH + H+ <=> 3-Hydroxypimeloyl-[acp] methyl ester + NADP+ (R10120, EC 1.1.1.100). Catalysed by 3-oxoacyl-[acyl-carrier protein] reductase: MJ205_05305, MJ205_05460, MJ205_06720.
8) 3-Hydroxypimeloyl-[acp] methyl ester => Enoylpimeloyl-[acp] methyl ester. 3-Hydroxypimeloyl-[acp] methyl ester <=> Enoylpimeloyl-[acp] methyl ester + H2O (R10121, EC 4.2.1.59). Catalysed by 3-hydroxyacyl-[acyl-carrier-protein] dehydratase: fabZ.
9) Enoylpimeloyl-[acp] methyl ester => Pimeloyl-[acyl-carrier protein] methyl ester. Enoylpimeloyl-[acp] methyl ester + NADPH + H+ <=> Pimeloyl-[acyl-carrier protein] methyl ester + NADP+ (R10122, EC 1.3.1.10). Catalysed by enoyl-[acyl-carrier protein] reductase I: fabI.
10) Pimeloyl-[acyl-carrier protein] methyl ester => Pimeloyl-[acyl-carrier protein]. Reaction R09725.

[Reaction sequence 8 (genes listed for only part of it)]
1) D-Erythrose 4-phosphate <=> 4-Phospho-D-erythronate. Reaction R01825.
2) 4-Phospho-D-erythronate <=> 2-Oxo-3-hydroxy-4-phosphobutanoate. Reaction R04210.
3) 2-Oxo-3-hydroxy-4-phosphobutanoate <=> O-Phospho-4-hydroxy-L-threonine. O-Phospho-4-hydroxy-L-threonine + 2-Oxoglutarate <=> 2-Oxo-3-hydroxy-4-phosphobutanoate + L-Glutamate (R05085, EC 2.6.1.52). Catalysed by phosphoserine aminotransferase: serC (MJ205_04740).
4) O-Phospho-4-hydroxy-L-threonine => 2-Amino-3-oxo-4-phosphonooxybutyrate. O-Phospho-4-hydroxy-L-threonine + NAD+ <=> 2-Amino-3-oxo-4-phosphonooxybutyrate + NADH + H+ (R05681, EC 1.1.1.262). Catalysed by 4-hydroxythreonine-4-phosphate dehydrogenase: pdxA (MJ205_00975).
5) 2-Amino-3-oxo-4-phosphonooxybutyrate => 3-Amino-2-oxopropyl phosphate. 2-Amino-3-oxo-4-phosphonooxybutyrate <=> 3-Amino-2-oxopropyl phosphate + CO2 (R07406, EC 1.1.1.262). Catalysed by 4-hydroxythreonine-4-phosphate dehydrogenase: pdxA.
6) 3-Amino-2-oxopropyl phosphate => Pyridoxine phosphate. Reaction R05838.
7) Pyridoxine phosphate => Pyridoxal phosphate. Pyridoxine phosphate + Oxygen <=> Hydrogen peroxide + Pyridoxal phosphate (R00278, EC 1.4.3.5). Catalysed by pyridoxamine 5'-phosphate oxidase: pdxH (MJ205_08480).

[Reaction sequence 9 (genes listed for only part of it)]
1) GTP => (8S)-3',8-Cyclo-7,8-dihydroguanosine 5'-triphosphate. GTP + S-Adenosyl-L-methionine + Reduced acceptor <=> (8S)-3',8-Cyclo-7,8-dihydroguanosine 5'-triphosphate + 5'-Deoxyadenosine + L-Methionine + Acceptor (R09394, EC 4.1.99.22). Catalysed by GTP 3',8-cyclase: moaA (MJ205_07780).
2) (8S)-3',8-Cyclo-7,8-dihydroguanosine 5'-triphosphate => Precursor Z. (8S)-3',8-Cyclo-7,8-dihydroguanosine 5'-triphosphate + H2O <=> Precursor Z + Diphosphate (R11372, EC 4.6.1.17). Catalysed by cyclic pyranopterin monophosphate synthase: moaC (MJ205_18675).
3) Precursor Z => Molybdopterin. Precursor Z + 2 Thiocarboxy-[sulfur-carrier protein] <=> Molybdopterin + 2 Sulfur-carrier protein (R09395, EC 2.8.1.12). Catalysed by molybdopterin synthase catalytic subunit: moaE (MJ205_14725).
4) Molybdopterin => Adenylated molybdopterin. ATP + Molybdopterin <=> Diphosphate + Adenylated molybdopterin (R09726, EC 2.7.7.75). Catalysed by molybdopterin adenylyltransferase: mog (MJ205_04145).
5) Adenylated molybdopterin => Molybdoenzyme molybdenum cofactor. Reaction R09735.

[Reaction sequence 10 (genes listed for only part of it)]
1) IMP => N6-(1,2-Dicarboxyethyl)-AMP. Reaction R01135.
2) N6-(1,2-Dicarboxyethyl)-AMP => AMP. N6-(1,2-Dicarboxyethyl)-AMP <=> Fumarate + AMP (R01083, EC 4.3.2.2). Catalysed by adenylosuccinate lyase: purB (MJ205_18640).
3) AMP => ADP. Reaction R00127 or R00333.
4) ADP => ATP. ATP + NDP <=> ADP + Nucleoside triphosphate (R00331, EC 2.7.4.6). Catalysed by nucleoside-diphosphate kinase: ndk.

[Further reactions]
* Cobalt-sirohydrochlorin => Cobalt-factor III. Cobalt-sirohydrochlorin + S-Adenosyl-L-methionine <=> Cobalt-factor III + S-Adenosyl-L-homocysteine (R05808, EC 2.1.1.151). Catalysed by precorrin-2/cobalt-factor-2 C20-methyltransferase: cobI.
* Cobalt-factor III => Cobalt-precorrin 4. S-Adenosyl-L-methionine + Cobalt-factor III + Reduced acceptor <=> S-Adenosyl-L-homocysteine + Cobalt-precorrin 4 + Acceptor (R11580, EC 2.1.1.272). Catalysed by precorrin-3B C17-methyltransferase / cobalt-factor III methyltransferase: cobJ.
* Cobalt-precorrin 4 => Cobalt-precorrin 5A. Cobalt-precorrin 4 + S-Adenosyl-L-methionine <=> Cobalt-precorrin 5A + S-Adenosyl-L-homocysteine (R05810, EC 2.1.1.271). Catalysed by precorrin-4/cobalt-precorrin-4 C11-methyltransferase: cobM.
* Cobalt-dihydro-precorrin 6 => Cobalt-precorrin 7. Cobalt-dihydro-precorrin 6 + S-Adenosyl-L-methionine <=> Cobalt-precorrin 7 + S-Adenosyl-L-homocysteine + CO2 (R07774, EC 2.1.1.196). Catalysed by precorrin-6B C5,15-methyltransferase / cobalt-precorrin-6B C5,C15-methyltransferase: cbiE.
* Cobalt-precorrin 7 => Cobalt-precorrin 8. Cobalt-precorrin 7 + S-Adenosyl-L-methionine <=> Cobalt-precorrin 8 + S-Adenosyl-L-homocysteine (R07775, EC 2.1.1.289). Catalysed by precorrin-6B C5,15-methyltransferase / cobalt-precorrin-6B C5,C15-methyltransferase: cbiE.
* Cobalt-precorrin 8 <=> Cobyrinate (R05814, EC 5.4.99.60). Catalysed by precorrin-8X/cobalt-precorrin-8 methylmutase: MJ205_16755.
* Aminoimidazole ribotide => 4-Amino-2-methyl-5-(phosphooxymethyl)pyrimidine. Aminoimidazole ribotide + S-Adenosyl-L-methionine <=> 4-Amino-2-methyl-5-(phosphooxymethyl)pyrimidine + 5'-Deoxyadenosine + L-Methionine + Formate + CO (R03472, EC 4.1.99.17). Catalysed by phosphomethylpyrimidine synthase: thiC (MJ205_04105).
* Thiamin monophosphate => Thiamin diphosphate. ATP + Thiamin monophosphate <=> ADP + Thiamin diphosphate (R00617, EC 2.7.4.16). Catalysed by thiamine-monophosphate kinase: thiL (MJ205_22685).
* Demethylmenaquinol => Menaquinol. Demethylmenaquinol + S-Adenosyl-L-methionine <=> Menaquinol + S-Adenosyl-L-homocysteine (R09736, EC 2.1.1.163). Catalysed by demethylmenaquinone methyltransferase / 2-methoxy-6-polyprenyl-1,4-benzoquinol methylase: ubiE (MJ205_01195).
* 2-Polyprenyl-6-hydroxyphenol => 2-Polyprenyl-6-methoxyphenol. 2-Polyprenyl-6-hydroxyphenol + S-Adenosyl-L-methionine <=> 2-Polyprenyl-6-methoxyphenol + S-Adenosyl-L-homocysteine (R08769, EC 2.1.1.222). Catalysed by 2-polyprenyl-6-hydroxyphenyl methylase / 3-demethylubiquinone-9 3-methyltransferase: ubiG (MJ205_04755).
* 2-Methoxy-6-all-trans-polyprenyl-1,4-benzoquinol => 5-Methoxy-2-methyl-3-(all-trans-polyprenyl)benzene-1,4-diol. S-Adenosyl-L-methionine + 2-Methoxy-6-all-trans-polyprenyl-1,4-benzoquinol <=> S-Adenosyl-L-homocysteine + 5-Methoxy-2-methyl-3-(all-trans-polyprenyl)benzene-1,4-diol (R09737, EC 2.1.1.201). Catalysed by demethylmenaquinone methyltransferase / 2-methoxy-6-polyprenyl-1,4-benzoquinol methylase: ubiE.
* 3-Demethylubiquinol => Ubiquinol. S-Adenosyl-L-methionine + 3-Demethylubiquinol <=> S-Adenosyl-L-homocysteine + Ubiquinol (R12657, EC 2.1.1.64). Catalysed by 2-polyprenyl-6-hydroxyphenyl methylase / 3-demethylubiquinone-9 3-methyltransferase: ubiG.
* Cob(II)yrinate a,c diamide => Adenosyl cobyrinate a,c diamide. 2 ATP + 2 Cob(II)yrinate a,c diamide + [Reduced NADPH---hemoprotein reductase] <=> 2 Triphosphate + 2 Adenosyl cobyrinate a,c diamide + [Oxidized NADPH---hemoprotein reductase] (R12184, EC 2.5.1.17). Catalysed by cob(I)alamin adenosyltransferase: cobO (MJ205_03440).
* Dimethylbenzimidazole => N1-(5-Phospho-alpha-D-ribosyl)-5,6-dimethylbenzimidazole. Nicotinate D-ribonucleotide + Dimethylbenzimidazole <=> Nicotinate + N1-(5-Phospho-alpha-D-ribosyl)-5,6-dimethylbenzimidazole + H+ (R04148, EC 2.4.2.21). Catalysed by nicotinate-nucleotide--dimethylbenzimidazole phosphoribosyltransferase: cobT (MJ205_03480).
* Adenosine-GDP-cobinamide + alpha-Ribazole => Cobamide coenzyme. Cobamide coenzyme + GMP <=> Adenosine-GDP-cobinamide + alpha-Ribazole (R05223, EC 2.7.8.26). Catalysed by adenosylcobinamide-GDP ribazoletransferase: cobS (MJ205_16155).
* Coproporphyrin III => Fe-coproporphyrin III. Fe-coproporphyrin III + 2 H+ <=> Coproporphyrin III + Fe2+ (R11329, EC 4.99.1.9). Catalysed by protoporphyrin/coproporphyrin ferrochelatase: hemH.
* L-Tryptophan => L-Formylkynurenine. L-Tryptophan + Oxygen <=> L-Formylkynurenine (R00678, EC 1.13.11.11). Catalysed by tryptophan 2,3-dioxygenase: kynA (MJ205_14155).
* L-Formylkynurenine => L-Kynurenine. L-Formylkynurenine + H2O <=> Formate + L-Kynurenine (R01959, EC 3.5.1.9). Catalysed by arylformamidase: kynB (MJ205_14105).
* 3-Hydroxy-L-kynurenine => 3-Hydroxyanthranilate. 3-Hydroxy-L-kynurenine + H2O <=> 3-Hydroxyanthranilate + L-Alanine (R02668, EC 3.7.1.3). Catalysed by kynureninase: kynU (MJ205_14110).
* Quinolinate => Nicotinate D-ribonucleotide. Nicotinate D-ribonucleotide + Diphosphate + CO2 <=> Quinolinate + 5-Phospho-alpha-D-ribose 1-diphosphate (R03348, EC 2.4.2.19). Catalysed by nicotinate-nucleotide pyrophosphorylase (carboxylating): nadC (MJ205_15765).
* 7,8-Dihydroneopterin => 6-(Hydroxymethyl)-7,8-dihydropterin. 7,8-Dihydroneopterin <=> Glycolaldehyde + 6-(Hydroxymethyl)-7,8-dihydropterin (R03504, EC 4.1.2.25). Catalysed by 7,8-dihydroneopterin aldolase/epimerase/oxygenase: MJ205_17435.
* 6-(Hydroxymethyl)-7,8-dihydropterin => Dihydropteroate. 6-(Hydroxymethyl)-7,8-dihydropterin + 4-Aminobenzoate <=> Dihydropteroate + H2O (R03066, EC 2.5.1.15). Catalysed by dihydropteroate synthase: folP (MJ205_05905).
* 6-Hydroxymethyl-7,8-dihydropterin diphosphate => Dihydropteroate. 6-Hydroxymethyl-7,8-dihydropterin diphosphate + 4-Aminobenzoate <=> Diphosphate + Dihydropteroate (R03067, EC 2.5.1.15). Catalysed by dihydropteroate synthase: folP.
* Dihydropteroate => Dihydrofolate. ATP + Dihydropteroate + L-Glutamate <=> ADP + Orthophosphate + Dihydrofolate (R02237, EC 6.3.2.12, 6.3.2.17). Catalysed by dihydrofolate synthase / folylpolyglutamate synthase: folC (MJ205_06280).
* D-Glucose 1-phosphate => UDP-glucose. UTP + D-Glucose 1-phosphate <=> Diphosphate + UDP-glucose (R00289, EC 2.7.7.9). Catalysed by UTP--glucose-1-phosphate uridylyltransferase: galU (MJ205_04370).
* L-Gulonate => L-Gulono-1,4-lactone. L-Gulono-1,4-lactone + H2O <=> L-Gulonate (R02933, EC 3.1.1.17). Catalysed by gluconolactonase: MJ205_05000.
* Pantetheine 4'-phosphate => Dephospho-CoA. ATP + Pantetheine 4'-phosphate <=> Diphosphate + Dephospho-CoA (R03035, EC 2.7.7.3). Catalysed by pantetheine-phosphate adenylyltransferase: coaD (MJ205_15315).
* L-Glutamine => Carbamoyl phosphate. 2 ATP + L-Glutamine + HCO3- + H2O <=> 2 ADP + Orthophosphate + L-Glutamate + Carbamoyl phosphate (R00575, EC 6.3.5.5). Catalysed by carbamoyl-phosphate synthase large subunit: carB (MJ205_05865); carbamoyl-phosphate synthase small subunit: carA (MJ205_05855).
* N-Carbamoyl-L-aspartate => (S)-Dihydroorotate. (S)-Dihydroorotate + H2O <=> N-Carbamoyl-L-aspartate (R01993, EC 3.5.2.3). Catalysed by dihydroorotase: pyrC (MJ205_17050).
* Orotate + 5-Phospho-alpha-D-ribose 1-diphosphate => Orotidine 5'-phosphate. Orotidine 5'-phosphate + Diphosphate <=> Orotate + 5-Phospho-alpha-D-ribose 1-diphosphate (R01870, EC 2.4.2.10). Catalysed by orotate phosphoribosyltransferase: pyrE (MJ205_21275).
* Orotidine 5'-phosphate => UMP. Orotidine 5'-phosphate <=> UMP + CO2 (R00965, EC 4.1.1.23). Catalysed by orotidine-5'-phosphate decarboxylase: pyrF (MJ205_18505).
* Dethiobiotin => Biotin. Dethiobiotin + Sulfur donor + 2 S-Adenosyl-L-methionine + 2 e- + 2 H+ <=> Biotin + 2 L-Methionine + 2 5'-Deoxyadenosine (R01078, EC 2.8.1.6). Catalysed by biotin synthase: bioB (MJ205_08030).
* L-Valine <=> 3-Methyl-2-oxobutanoic acid. L-Valine + 2-Oxoglutarate <=> 3-Methyl-2-oxobutanoic acid + L-Glutamate (R01214, EC 2.6.1.42). Catalysed by branched-chain amino acid aminotransferase: MJ205_20675.
* (R)-Pantoate + beta-Alanine => Pantothenate. ATP + (R)-Pantoate + beta-Alanine <=> AMP + Diphosphate + Pantothenate (R02473, EC 6.3.2.1). Catalysed by pantoate--beta-alanine ligase: panC (MJ205_21910).
* Dephospho-CoA => CoA. ATP + Dephospho-CoA <=> ADP + CoA (R00130, EC 2.7.1.24). Catalysed by dephospho-CoA kinase: coaE (MJ205_01050).
* 5,10-Methylenetetrahydrofolate <=> 5,10-Methenyltetrahydrofolate. 5,10-Methylenetetrahydrofolate + NADP+ <=> 5,10-Methenyltetrahydrofolate + NADPH (R01220, EC 1.5.1.5). Catalysed by methylenetetrahydrofolate dehydrogenase (NADP+) / methenyltetrahydrofolate cyclohydrolase: folD (MJ205_08055).
* 5,10-Methenyltetrahydrofolate <=> 10-Formyltetrahydrofolate. 5,10-Methenyltetrahydrofolate + H2O <=> 10-Formyltetrahydrofolate + H+ (R01655, EC 3.5.4.9). Catalysed by methylenetetrahydrofolate dehydrogenase (NADP+) / methenyltetrahydrofolate cyclohydrolase: folD.
* 7,8-Dihydroneopterin 3'-triphosphate => Dihydroneopterin phosphate. 7,8-Dihydroneopterin 3'-triphosphate + H2O <=> Dihydroneopterin phosphate + Diphosphate (R04638, EC 3.6.1.67). Catalysed by dihydroneopterin triphosphate diphosphatase: nudB (MJ205_01240).
* Phylloquinone => Phylloquinol. Phylloquinone + NADH + H+ <=> Phylloquinol + NAD+ (R03816, EC 1.6.5.2). Catalysed by NAD(P)H dehydrogenase (quinone): wrbA (MJ205_06040).
* Heme => Heme O. Heme + H2O + trans,trans-Farnesyl diphosphate <=> Heme O + Diphosphate (R07411, EC 2.5.1.141). Catalysed by heme o synthase: cyoE (MJ205_15440).
* Menaquinone => Menaquinol. Menaquinone + H+ + NADH <=> Menaquinol + NAD+ (R02964, EC 1.6.5.2). Catalysed by NAD(P)H dehydrogenase (quinone): wrbA.
* Tetrahydrofolate <=> THF-L-glutamate. ATP + Tetrahydrofolate + L-Glutamate <=> ADP + Orthophosphate + THF-L-glutamate (R00942, EC 6.3.2.17). Catalysed by dihydrofolate synthase / folylpolyglutamate synthase: folC.
* Thiamine => 5-(2-Hydroxyethyl)-4-methylthiazole + 4-Amino-5-hydroxymethyl-2-methylpyrimidine. Thiamine + H2O <=> 4-Amino-5-hydroxymethyl-2-methylpyrimidine + 5-(2-Hydroxyethyl)-4-methylthiazole + H+ (R02133, EC 3.5.99.2). Catalysed by thiaminase (transcriptional activator TenA): MJ205_20615.
* Enzyme N6-(dihydrolipoyl)lysine <=> Enzyme N6-(lipoyl)lysine. Enzyme N6-(dihydrolipoyl)lysine + NAD+ <=> Enzyme N6-(lipoyl)lysine + NADH + H+ (R07618, EC 1.8.1.4). Catalysed by dihydrolipoyl dehydrogenase: lpdA (MJ205_08080), lpdA (MJ205_09105).
* Pyridoxal <=> Pyridoxal phosphate. ATP + Pyridoxal <=> ADP + Pyridoxal phosphate (R00174, EC 2.7.1.35). Catalysed by pyridoxine kinase: pdxY (MJ205_21085).
* L-Methionine => S-Adenosyl-L-methionine. Orthophosphate + Diphosphate + S-Adenosyl-L-methionine <=> ATP + L-Methionine + H2O (R00177, EC 2.5.1.6). Catalysed by S-adenosylmethionine synthetase: metK (MJ205_00565).
* Nicotinate => Nicotinate D-ribonucleotide. Nicotinate D-ribonucleotide + Diphosphate + ADP + Orthophosphate <=> Nicotinate + 5-Phospho-alpha-D-ribose 1-diphosphate + ATP + H2O + H+ (R01724, EC 6.3.4.21). Catalysed by nicotinate phosphoribosyltransferase: pncB (MJ205_00550), pncB (MJ205_06385).
* Cob(I)alamin => Cobamide coenzyme. ATP + Cob(I)alamin <=> Triphosphate + Cobamide coenzyme (R01492, EC 2.5.1.17). Catalysed by cob(I)alamin adenosyltransferase: cobO.
* Pyridoxine <=> Pyridoxine phosphate. ATP + Pyridoxine <=> ADP + Pyridoxine phosphate (R01909, EC 2.7.1.35). Catalysed by pyridoxine kinase: pdxY.
* 3-(4-Hydroxyphenyl)pyruvate => Homogentisate. 3-(4-Hydroxyphenyl)pyruvate + Oxygen <=> Homogentisate + CO2 (R02521, EC 1.13.11.27). Catalysed by 4-hydroxyphenylpyruvate dioxygenase: hppD (MJ205_17230).
* Reduced FMN => Dimethylbenzimidazole. Reduced FMN + Oxygen <=> Dimethylbenzimidazole + D-Erythrose 4-phosphate + H2O (R09083, EC 1.13.11.79). Catalysed by 5,6-dimethylbenzimidazole synthase: bluB (MJ205_03445).
* THF-polyglutamate <=> THF-polyglutamate. ATP + THF-polyglutamate(n) + L-Glutamate <=> ADP + Orthophosphate + THF-polyglutamate(n+1) (R04241, EC 6.3.2.17). Catalysed by dihydrofolate synthase / folylpolyglutamate synthase: folC.

[Other genes on the map]
* folK (MJ205_13820): 2-amino-4-hydroxy-6-hydroxymethyldihydropteridine diphosphokinase [K00950; EC 2.7.6.3]

This pathway is Biosynthesis of cofactors - Comamonas sp. B21-038.
KEGG pathway comb01240
Class: Pathway map

[Modules complete in this genome]
* Riboflavin biosynthesis, plants and bacteria, GTP => riboflavin/FMN/FAD (M00125)
* Pyrimidine ribonucleotide biosynthesis, UMP => UDP/UTP,CDP/CTP (M00052)
* Glutathione biosynthesis, glutamate => glutathione (M00118)
* Coenzyme A biosynthesis, pantothenate => CoA (M00120)
* Heme biosynthesis, plants and bacteria, glutamate => heme (M00121)
* Cobalamin biosynthesis, cobyrinate a,c-diamide => cobalamin (M00122)
* Lipoic acid biosynthesis, plants and bacteria, octanoyl-ACP => dihydrolipoyl-E2/H (M00881)
